meoh_v2_KBase_model (marichards/methanococcus): Ubiquinone and other terpenoid-quinone biosynthesis
Organism: an organism or community that the file does not name
11 reactions and 8 genes.
The model file names no subsystems; reactions are grouped by the subsystem or pathway that their identifiers have in BiGG, VMH, KEGG or MetaCyc, so a group may be only a fragment of its pathway.

1. L-Tyrosine:2-oxoglutarate aminotransferase, EC 2.6.1.1, 2.6.1.5, 2.6.1.57
   2-Oxoglutarate + L-Tyrosine <-> L-Glutamate + p-hydroxyphenylpyruvate  (cytosol_0)
   Genes: ((kb|g.575.peg.315) and (kb|g.575.peg.316)) or ((kb|g.575.peg.713) and (kb|g.575.peg.714))

2. chorismate pyruvate-lyase (4-hydroxybenzoate-forming), EC 4.1.3.40
   Chorismate -> 4-Hydroxybenzoate + Pyruvate  (cytosol_0)
   Genes: kb|g.575.peg.543

3. Octaprenyl-hydroxybenzoate decarboxylase, EC 4.1.1.-
   H+ + 3-Octaprenyl-4-hydroxybenzoate -> 2-Octaprenylphenol + CO2  (cytosol_0)
   Genes: (kb|g.575.peg.1288) and (kb|g.575.peg.1552)

4. O-succinylbenzoate-CoA synthase, EC 4.2.1.113
   H2O + Succinylbenzoate <-> SHCHC  (cytosol_0)
   Genes: unknown gene

5. rxn03397_c0__c0, EC 2.1.1.201
   S-Adenosyl-L-methionine + 2-Octaprenyl-6-methoxy-1,4-benzoquinone -> S-Adenosyl-homocysteine + H+ + 2-Octaprenyl-3-methyl-6-methoxy-1,4-benzoquinone  (cytosol_0)
   Genes: kb|g.575.peg.497

6. O-Succinylbenzoate:CoA ligase (AMP-forming), EC 6.2.1.26
   CoA + Succinylbenzoate + ATP + H+ <-> AMP + PPi + Succinylbenzoyl-CoA  (cytosol_0)
   Genes: unknown gene

7. rxn05024, EC 4.1.3.36
   H+ + Succinylbenzoyl-CoA -> 1,4-Dihydroxy-2-naphthoyl-CoA + H2O  (cytosol_0)
   Genes: unknown gene

8. rxn05023, EC 3.1.2.28
   1,4-Dihydroxy-2-naphthoyl-CoA + H2O -> CoA + H+ + 1-4-Dihydroxy-2-naphthoate  (cytosol_0)
   Genes: unknown gene

9. Chorismate hydroxymutase, EC 5.4.4.2, 5.4.99.6
   Chorismate <-> Isochorismate  (cytosol_0)
   Genes: unknown gene

10. 2-succinyl-5-enolpyruvyl-6-hydroxy-3-cyclohexene-1-carboxylate, EC 2.2.1.9
   2-Oxoglutarate + Isochorismate + H+ -> 2-Succinyl-5-enolpyruvyl-6-hydroxy-3-cyclohexene-1-carboxylate + CO2  (cytosol_0)
   Genes: unknown gene

11. 2-succinyl-6-hydroxy-2,4-cyclohexadiene-1-carboxylate synthase, EC 4.2.99.20
   2-Succinyl-5-enolpyruvyl-6-hydroxy-3-cyclohexene-1-carboxylate -> SHCHC + Pyruvate  (cytosol_0)
   Genes: unknown gene